putrescine biosynthesis II in an organism or community that the file does not name
Subsystem of BO (cumbof/muODE), a genome-scale metabolic model of an organism or community that the file does not name. It holds 3 reactions and 3 genes.

1. L-arginine carboxy-lyase (agmatine-forming), EC 4.1.1.19
   H+ + L-Arginine -> CO2 + Agmatine  (cytosol)
   Genes: CP012938_1_3470
   KEGG R00566; MetaNetX MNXR95940

2. Agmatine iminohydrolase, EC 3.5.3.12
   H2O + Agmatine -> NH3 + N-Carbamoylputrescine  (cytosol)
   Genes: CP012938_1_762
   KEGG R01416; MetaNetX MNXR95529

3. N-Carbamoylputrescine amidohydrolase, EC 3.5.1.53
   2 H+ + H2O + N-Carbamoylputrescine -> CO2 + NH3 + Putrescine  (cytosol)
   Genes: CP012938_1_762 or CP012938_1_763
   KEGG R01152; MetaNetX MNXR96800

Genes: CP012938_1_3470, CP012938_1_762, CP012938_1_763